Glycolysis/gluconeogenesis in Bacillus cereus 03BB102
Subsystem of AGORA2 Bacillus cereus 03BB102, a genome-scale metabolic model of Bacillus cereus 03BB102, version 2.01. It holds 34 reactions and 59 genes.

1. 6-phospho-beta-glucosidase (6PHBG), EC 3.2.1.86
   H2O + Salicin 6-phosphate → 2-(Hydroxymethyl)phenol + D-Glucose 6-phosphate  (cytosol)
   Genes: AS54_RS27260 or WP_000145745.1

2. alpha-D-Glucose 6-phosphate ketol-isomerase (G6PI), EC 5.3.1.9
   D-Glucose 6-phosphate ⇌ beta-D-glucose 6-phosphate  (cytosol)
   Genes: WP_000103658.1 or AS54_RS25775

3. beta-D-Glucose 6-phosphate ketol-isomerase (G6PI3), EC 5.3.1.9
   beta-D-glucose 6-phosphate ⇌ D-Fructose 6-phosphate  (cytosol)
   Genes: AS54_RS25775 or WP_000103658.1

4. Phosphofructokinase (PFK), EC 2.7.1.11
   ATP + D-Fructose 6-phosphate → ADP + D-Fructose 1,6-bisphosphate + H+  (cytosol)
   Genes: 572264.4.4604_22.peg

5. Fructose-Bisphosphate Aldolase (FBA), EC 4.1.2.13
   D-Fructose 1,6-bisphosphate ⇌ Dihydroxyacetone phosphate + Glyceraldehyde 3-phosphate  (cytosol)
   Genes: 572264.4.5355_5.peg

6. Triose-Phosphate Isomerase (TPI), EC 5.3.1.1
   Dihydroxyacetone phosphate ⇌ Glyceraldehyde 3-phosphate  (cytosol)
   Genes: 572264.4.5118_45.peg

7. glyceraldehyde-3-phosphate dehydrogenase (NADP+) irreversible (D_GLY3PRi)
   Glyceraldehyde 3-phosphate + H2O + NADP+ → 3-Phospho-D-glycerate + 2 H+ + NADPH  (cytosol)
   Genes: AS54_RS05580

8. Phosphoglycerate Kinase (PGK), EC 2.7.2.3
   3-Phospho-D-glycerate + ATP ⇌ 3-Phospho-D-glyceroyl phosphate + ADP  (cytosol)
   Genes: 572264.4.5119_30.peg

9. Diphosphoglyceromutase (DPGM), EC 5.4.2.4
   3-Phospho-D-glyceroyl phosphate ⇌ 2,3-bisphosphonato-D-glycerate(5-) + H+  (cytosol)
   Genes: AS54_RS22560 or WP_001104191.1

10. Glyceraldehyde-3-Phosphate Dehydrogenase (GAPD), EC 1.2.1.12, 1.2.1.59
   Glyceraldehyde 3-phosphate + NAD+ + phosphate ⇌ 3-Phospho-D-glyceroyl phosphate + H+ + NADH  (cytosol)

11. D-Glyceraldehyde-3-phosphate:NADP+ oxidoreductase(phosphorylating) (GAPD_NADP), EC 1.2.1.13, 1.2.1.59
   Glyceraldehyde 3-phosphate + NADP+ + phosphate ⇌ 3-Phospho-D-glyceroyl phosphate + H+ + NADPH  (cytosol)
   Genes: 572264.4.780_12.peg

12. Phosphoglycerate Mutase (PGM), EC 5.4.2.1, 5.4.2.11, 5.4.2.12
   D-Glycerate 2-phosphate ⇌ 3-Phospho-D-glycerate  (cytosol)
   Genes: 572264.4.2457_33.peg or 572264.4.5117_34.peg

13. Fructose-Bisphosphatase (FBP), EC 3.1.3.11
   D-Fructose 1,6-bisphosphate + H2O → D-Fructose 6-phosphate + phosphate  (cytosol)
   Genes: 572264.4.4963_10.peg or 572264.4.5352_10.peg

14. Glucose-6-Phosphate Isomerase (PGI), EC 5.3.1.9
   D-Glucose 6-phosphate ⇌ D-Fructose 6-phosphate  (cytosol)
   Genes: 572264.4.4903_27.peg

15. Salicin 6 phosphate glucohydrolase (6PHBG2), EC 3.2.1.86
   H2O + Salicin 6-phosphate → 2-(Hydroxymethyl)phenol + beta-D-glucose 6-phosphate  (cytosol)
   Genes: (AS54_RS27260 or WP_000145745.1) or (AS54_RS27260 or WP_000145745.1)

16. Arbutin 6-phosphate glucohydrolase (AB6PGH), EC 3.2.1.86
   Arbutin 6-phosphate + H2O → D-Glucose 6-phosphate + Hydroquinone  (cytosol)
   Genes: WP_000145745.1 or AS54_RS27260

17. Arbutin 6-phosphate glucohydrolase (AB6PGH2), EC 3.2.1.86
   Arbutin 6-phosphate + H2O → beta-D-glucose 6-phosphate + Hydroquinone  (cytosol)
   Genes: (AS54_RS27260 or WP_000145745.1) or (WP_000145745.1 or AS54_RS27260)

18. alcohol dehydrogenase (ethanol) (ALCD2x), EC 1.1.1.1, 1.1.1.71
   Ethanol + NAD+ ⇌ Acetaldehyde + H+ + NADH  (cytosol)
   Genes: (AS54_RS12675 or WP_000644531.1 or AS54_RS14530 or WP_000645281.1 or AS54_RS23075 or WP_000546073.1 or WP_001158515.1) or (AS54_RS14530 or WP_000644531.1 or AS54_RS12675 or WP_001158515.1 or WP_000546073.1 or WP_000645281.1 or AS54_RS23075)

19. Aldehyde Dehydrogenase (Acetaldehyde, NAD) (ALDD2x), EC 1.2.1.3, 1.2.1.5
   Acetaldehyde + H2O + NAD+ → Acetate + 2 H+ + NADH  (cytosol)
   Genes: WP_000716476.1 or AS54_RS07675 or AS54_RS18960 or WP_000116803.1

20. Acetyl Coenzyme A Synthetase (ACS), EC 6.2.1.1
   Acetate + ATP + CoA → Acetyl-CoA + AMP + Diphosphate  (cytosol)
   Genes: AS54_RS24535

21. pyruvate dehydrogenase (dihydrolipoamide) reversible (PDHbr), EC 2.3.1.12
   S-Acetyldihydrolipoamide + CoA ⇌ Acetyl-CoA + dihydrolipoamide  (cytosol)
   Genes: AS54_RS21045 or AS54_RS15090

22. pyruvate dehydrogenase (dihydrolipoamide dehydrogenase) (PDHc), EC 1.8.1.4
   dihydrolipoamide + NAD+ → H+ + lipoamide + NADH  (cytosol)
   Genes: AS54_RS22030 or AS54_RS21040 or AS54_RS15085

23. aldehyde dehydrogenase D glyceraldehyde NAD (ALDD8x)
   D-Glyceraldehyde + H2O + NAD+ → D-glycerate + 2 H+ + NADH  (cytosol)
   Genes: AS54_RS07675 or AS54_RS18960 or WP_000716476.1 or WP_000116803.1

24. 6-phospho-beta-glucosidase (BGLA1), EC 3.2.1.86
   6-Phospho-beta-D-glucosyl-(1,4)-D-glucose + H2O → D-Glucose 6-phosphate + D-glucose  (cytosol)
   Genes: (AS54_RS27260 or WP_000145745.1) or (WP_000145745.1 or AS54_RS27260)

25. Hexokinase (D-Glucose:ATP) (HEX1), EC 2.7.1.1, 2.7.1.2
   ATP + D-glucose → ADP + D-Glucose 6-phosphate + H+  (cytosol)
   Genes: AS54_RS22540 or WP_000391706.1

26. Enolase (ENO), EC 4.2.1.11
   D-Glycerate 2-phosphate ⇌ H2O + Phosphoenolpyruvate  (cytosol)
   Genes: 572264.4.5116_3.peg

27. Pyruvate Kinase (PYK), EC 2.7.1.40
   ADP + H+ + Phosphoenolpyruvate → ATP + Pyruvate  (cytosol)
   Genes: 572264.4.3314_36.peg or 572264.4.4603_36.peg

28. L-Lactate Dehydrogenase (LDH_L), EC 1.1.1.27
   L-lactate + NAD+ ⇌ H+ + NADH + Pyruvate  (cytosol)
   Genes: (WP_000820659.1 or AS54_RS26285 or WP_000715339.1 or AS54_RS10875 or WP_000715326.1 or AS54_RS25630) or (AS54_RS10875 or WP_000715326.1 or AS54_RS25630 or WP_000820659.1 or WP_000715339.1 or AS54_RS26285)

29. phosphoenolpyruvate synthase (PPS), EC 2.7.9.2
   ATP + H2O + Pyruvate → AMP + 2 H+ + Phosphoenolpyruvate + phosphate  (cytosol)
   Genes: AS54_RS16670 or WP_000094195.1

30. fructose-1-phosphate kinase (FRUK), EC 2.7.1.56
   ATP + D-Fructose 1-phosphate → ADP + D-Fructose 1,6-bisphosphate + H+  (cytosol)
   Genes: (AS54_RS19740 or WP_000640848.1) and unknown gene

31. glucose-1-phosphate adenylyltransferase (GLGC), EC 2.7.7.27
   ATP + D-Glucose 1-phosphate + H+ → ADP alpha-D-glucoside(2-) + Diphosphate  (cytosol)
   Genes: AS54_RS25605 and (WP_000057610.1 or AS54_RS25610 or WP_000504155.1)

32. ATPD-glucose 6-phosphotransferase (HEXb), EC 2.7.1.1
   ATP + beta D-glucose → ADP + beta-D-glucose 6-phosphate + H+  (cytosol)
   Genes: WP_000391706.1 or AS54_RS22540

33. 3-Phospho-D-erythronate hydro-lyase (PEHL)
   3-Phospho-D-erythronate ⇌ H2O + Phosphoenol-4-deoxy-3-tetrulosonate  (cytosol)
   Genes: WP_000403281.1 or AS54_RS25535

34. Phosphofructokinase (PFK_2), EC 2.7.1.11
   ATP + D-Tagatose 6-phosphate → ADP + H+ + D-Tagatose 1,6-biphosphate  (cytosol)
   Genes: (unknown gene and (AS54_RS19740 or WP_000640848.1)) or AS54_RS24190 or (AS54_RS01260 or AS54_RS01265 or WP_000148227.1)

Genes: AS54_RS27260, WP_000145745.1, AS54_RS24535, AS54_RS12675, WP_000644531.1, AS54_RS14530, WP_000645281.1, AS54_RS23075, WP_000546073.1, WP_001158515.1, WP_000716476.1, AS54_RS07675, AS54_RS18960, WP_000116803.1, AS54_RS22560, WP_001104191.1, AS54_RS05580, 572264.4.5116_3.peg, 572264.4.5355_5.peg, 572264.4.4963_10.peg, 572264.4.5352_10.peg, AS54_RS19740, WP_000640848.1, WP_000103658.1, AS54_RS25775, 572264.4.780_12.peg, AS54_RS25605, WP_000057610.1, AS54_RS25610, WP_000504155.1, AS54_RS22540, WP_000391706.1, WP_000820659.1, AS54_RS26285, WP_000715339.1, AS54_RS10875, WP_000715326.1, AS54_RS25630, AS54_RS21045, AS54_RS15090, AS54_RS22030, AS54_RS21040, AS54_RS15085, WP_000403281.1, AS54_RS25535, 572264.4.4604_22.peg, AS54_RS24190, AS54_RS01260, AS54_RS01265, WP_000148227.1, 572264.4.4903_27.peg, 572264.4.5119_30.peg, 572264.4.2457_33.peg, 572264.4.5117_34.peg, AS54_RS16670, WP_000094195.1, 572264.4.3314_36.peg, 572264.4.4603_36.peg, 572264.4.5118_45.peg